One subsystem of AGORA2 Bifidobacterium stercoris DSM 24849, a genome-scale metabolic model of Bifidobacterium stercoris DSM 24849, version 2.01: 22 reactions and 14 genes.

- chorismate + L-glutamine -> 4-amino-4-deoxychorismate + L-glutamate in the cytosol. 4-amino-4-deoxychorismate synthase (EC 2.6.1.85), encoded by g.239977.CDS.1221. MetaNetX MNXR30623.
- 4-amino-4-deoxychorismate -> 4-Aminobenzoate + H+ + Pyruvate in the cytosol. 4-aminobenzoate synthase (EC 4.1.3.38), encoded by g.239977.CDS.1875. MetaNetX MNXR467.
- 2-Amino-4-hydroxy-6-hydroxymethyl-7,8-dihydropteridine + 4-Aminobenzoate -> Dihydropteroate + H2O in the cytosol. dihydropteroate synthase (EC 2.5.1.15), encoded by g.239977.CDS.1149. MetaNetX MNXR1587.
- ATP + Dihydropteroate + L-glutamate -> ADP + 7,8-Dihydrofolate + H+ + phosphate in the cytosol. dihydrofolate synthase (EC 6.3.2.12), encoded by g.239977.CDS.719 and g.239977.CDS.719. MetaNetX MNXR32670.
- 7,8-Dihydrofolate + NADP+ <-> Folate + NADPH in the cytosol. dihydrofolate reductase (EC 1.5.1.3), encoded by g.239977.CDS.1401. MetaNetX MNXR2269.
- 7,8-Dihydrofolate + H+ + NADPH <-> NADP+ + 5,6,7,8-Tetrahydrofolate in the cytosol. Dihydrofolate Reductase (EC 1.5.1.3), encoded by g.239977.CDS.1401. Rhea 15012; KEGG R00939; MetaNetX MNXR97401.
- ATP + L-glutamate + 5,6,7,8-Tetrahydrofolate -> ADP + H+ + phosphate + Tetrahydrofolyl-[Glu](2) in the cytosol. TetrahydrofolateL-glutamate gamma-ligase (ADP-forming) (EC 6.3.2.17), encoded by g.239977.CDS.719 and g.239977.CDS.719. MetaNetX MNXR82872.
- ATP + Formate + 5,6,7,8-Tetrahydrofolate -> 10-Formyltetrahydrofolate + ADP + phosphate in the cytosol. Formate-Tetrahydrofolate Ligase (EC 6.3.2.17), encoded by g.239977.CDS.1550. MetaNetX MNXR2319.
- 10-Formyltetrahydrofolate + ATP + 4 L-glutamate -> 10-formyltetrahydrofolate-[Glu](5) + ADP + 3 H2O + H+ + phosphate in the cytosol. Folylpolyglutamate Synthetase (10Fthf) (EC 6.3.2.17), encoded by g.239977.CDS.719 and g.239977.CDS.719. MetaNetX MNXR81305.
- H2O + 5,10-Methenyltetrahydrofolate <-> 10-Formyltetrahydrofolate + H+ in the cytosol. Methenyltetrahydrofolate Cyclohydrolase (EC 3.5.4.9), encoded by g.239977.CDS.1550 or (g.239977.CDS.1528 and g.239977.CDS.1528). Rhea 23703; KEGG R01655; MetaNetX MNXR101748.
- 5-Formiminotetrahydrofolate + L-glutamate <-> N-Formimidoyl-L-glutamate + H+ + 5,6,7,8-Tetrahydrofolate in the cytosol. Glutamate formiminotransferase (EC 2.1.2.5) @ Glutamate formyltransferase, encoded by g.239977.CDS.1671. MetaNetX MNXR32839.
- 2-Amino-4-hydroxy-6-hydroxymethyl-7,8-dihydropteridine diphosphate + 4-Aminobenzoate -> Dihydropteroate + Diphosphate in the cytosol. dihydropteroate synthase (EC 2.5.1.15), encoded by g.239977.CDS.1149. MetaNetX MNXR69004.
- 7,8-dihydroneopterin 3-triphosphate(4-) + 3 H2O -> Dihydroneopterin + 2 H+ + 3 phosphate in the cytosol. alkaline phosphatase (Dihydroneopterin) (EC 3.1.3.1), encoded by g.239977.CDS.423 or g.239977.CDS.688. MetaNetX MNXR603.
- Dihydroneopterin -> 2-Amino-4-hydroxy-6-hydroxymethyl-7,8-dihydropteridine + glycolaldehyde in the cytosol. dihydroneopterin aldolase (EC 4.1.2.25), encoded by g.239977.CDS.1053. MetaNetX MNXR1567.
- 2-Amino-4-hydroxy-6-hydroxymethyl-7,8-dihydropteridine + ATP -> 2-Amino-4-hydroxy-6-hydroxymethyl-7,8-dihydropteridine diphosphate + AMP + H+ in the cytosol. 2-amino-4-hydroxy-6-hydroxymethyldihydropteridine diphosphokinase (EC 2.7.6.3), encoded by g.239977.CDS.1053. MetaNetX MNXR55638.
- 5-formyltetrahydrofolate(2-) + ATP -> ADP + 5,10-Methenyltetrahydrofolate + phosphate in the cytosol. 5-Formethyltetrahydrofolate Cyclo-Ligase (EC 6.3.3.2), encoded by g.239977.CDS.1946. Rhea 10491; KEGG R02301; MetaNetX MNXR99668.
- 5,10-Methylenetetrahydrofolate + NADP+ <-> 5,10-Methenyltetrahydrofolate + NADPH in the cytosol. Methylenetetrahydrofolate Dehydrogenase (NADP) (EC 1.5.1.5), encoded by g.239977.CDS.1528 and g.239977.CDS.1528. Rhea 22815; KEGG R01220; MetaNetX MNXR101749.
- 5-Methyltetrahydrofolate + NADP+ <-> 2 H+ + 5,10-Methylenetetrahydrofolate + NADPH in the cytosol. methylenetetrahydrofolate reductase NADPH2 (EC 1.5.1.20), encoded by g.239977.CDS.717. MetaNetX MNXR3645.
- GTP + H2O -> Formamidopyrimidine nucleoside triphosphate in the cytosol. GTP 7, 8-8, 9-Dihydrolase (EC 3.5.4.16), encoded by g.239977.CDS.1271. MetaNetX MNXR2834.
- Formamidopyrimidine nucleoside triphosphate + H2O -> 2,5-Diaminopyrimidine nucleoside triphosphate + Formate + H+ in the cytosol. Formamidopyrimidine Nucleoside Triphosphate 7, 8-8, 9-Dihydrolase (EC 3.5.4.16), encoded by g.239977.CDS.1271. MetaNetX MNXR85297.
- 2,5-Diaminopyrimidine nucleoside triphosphate -> 2,5-Diamino-6-(5-triphosphoryl-3,4-trihydroxy-2-oxopentyl)- amino-4-oxopyrimidine in the cytosol. GTP 7, 8-8, 9-Dihydrolase (EC 3.5.4.16), encoded by g.239977.CDS.1271. MetaNetX MNXR74388.
- 7,8-dihydroneopterin 3-triphosphate(4-) + H2O -> 2,5-Diamino-6-(5-triphosphoryl-3,4-trihydroxy-2-oxopentyl)- amino-4-oxopyrimidine in the cytosol. 2-Amino-4-Hydroxy-6- (Erythro-1, 2, 3-Trihydroxypropyl) Dihydropteridine Triphosphate 7, 8-8, 9-Dihydrolase (EC 3.5.4.16), encoded by g.239977.CDS.1271. MetaNetX MNXR74304.

Genes: g.239977.CDS.1875, g.239977.CDS.1221, g.239977.CDS.423, g.239977.CDS.688, g.239977.CDS.1401, g.239977.CDS.719, g.239977.CDS.1053, g.239977.CDS.1149, g.239977.CDS.1946, g.239977.CDS.1550, g.239977.CDS.1671, g.239977.CDS.717, g.239977.CDS.1528, g.239977.CDS.1271

Subsystem: Folate metabolism